UDP-alpha-D-glucose biosynthesis I in an organism or community that the file does not name
Subsystem of BO (cumbof/muODE), a genome-scale metabolic model of an organism or community that the file does not name. It holds 5 reactions and 1 gene.

1. alpha-D-Glucose 1-phosphate 1,6-phosphomutase (rxn00704_c0), EC 5.4.2.2
   Glucose-1-phosphate <=> D-glucose-6-phosphate  (cytosol)
   Genes: CP012938_1_1607

2. D-Ribose 1,5-phosphomutase (rxn00778_c0), EC 5.4.2.2
   Ribose 1-phosphate <=> ribose-5-phosphate  (cytosol)
   Genes: CP012938_1_1607

3. alpha-D-Hexose 1-phosphate 1,6-phosphomutase (rxn02379_c0), EC 5.4.2.2
   alpha-D-Hexose 1-phosphate <=> alpha-D-Hexose 6-phosphate  (cytosol)
   Genes: CP012938_1_1607

4. alpha-D-glucose 1,6-phosphomutase (rxn12204_c0), EC 5.4.2.2
   Glucose-1-phosphate <=> beta-D-Glucose 6-phosphate  (cytosol)
   Genes: CP012938_1_1607

5. D-Ribose 1,5-phosphomutase (rxn15115_c0), EC 5.4.2.2
   Ribose 1-phosphate <=> alpha-D-Ribose 5-phosphate  (cytosol)
   Genes: CP012938_1_1607